One subsystem of Path2Models BMID000000141922, a genome-scale metabolic model of Bifidobacterium breve (strain ACS-071-V-Sch8b): 25 reactions and 26 genes.
The model assigns no subsystems; reactions are grouped by the KEGG pathway of their KEGG reaction, so a group may be only a fragment of its pathway. Arrows are two-way because the pipeline did not curate directions.

1. UDP-glucose 4-epimerase, EC 5.1.3.2
   UDP-D-glucose(2-) ⇌ UDP-alpha-D-galactose  (intracellular)
   Genes: HMPREF9228_0025 or HMPREF9228_1636

2. UDP-glucose:alpha-D-galactose-1-phosphate uridylyltransferase, EC 2.7.7.12
   alpha-D-galactose 1-phosphate(2-) + UDP-D-glucose(2-) ⇌ alpha-D-glucose 1-phosphate(2-) + UDP-alpha-D-galactose  (intracellular)
   Genes: HMPREF9228_1406 or HMPREF9228_1974

3. alpha-D-Glucose 1-phosphate 1,6-phosphomutase, EC 5.4.2.10, 5.4.2.2, 5.4.2.5, 5.4.2.6, 5.4.2.8
   alpha-D-glucose 6-phosphate(2-) ⇌ alpha-D-glucose 1-phosphate(2-)  (intracellular)
   Genes: HMPREF9228_1648

4. UTP:alpha-D-glucose-1-phosphate uridylyltransferase, EC 2.7.7.9
   H(+) + diphosphate(3-) + UDP-D-glucose(2-) ⇌ H(+) + UTP (3-) + alpha-D-glucose 1-phosphate(2-)  (intracellular)
   Genes: HMPREF9228_0831

5. ATP:alpha-D-glucose-1-phosphate adenylyltransferase, EC 2.7.7.27
   H(+) + ATP + alpha-D-glucose 1-phosphate(2-) ⇌ diphosphate(3-) + ADP-D-glucose  (intracellular)
   Genes: HMPREF9228_0949

6. UTP:N-acetyl-alpha-D-glucosamine-1-phosphate uridylyltransferase, EC 2.7.7.23
   H(+) + diphosphate(3-) + UDP-N-acetyl-alpha-D-glucosamine(2-) ⇌ H(+) + UTP (3-) + N-acetyl-alpha-D-glucosamine 1-phosphate(2-)  (intracellular)
   Genes: HMPREF9228_1077

7. Acetyl-CoA:D-glucosamine-1-phosphate N-acetyltransferase, EC 2.3.1.157
   H(+) + CoA + N-acetyl-alpha-D-glucosamine 1-phosphate(2-) ⇌ acetyl-CoA(4-) + alpha-D-glucosamine 1-phosphate(1-)  (intracellular)
   Genes: HMPREF9228_1077

8. acetyl-CoA:D-glucosamine-6-phosphate N-acetyltransferase, EC 2.3.1.4
   H(+) + CoA + N-acetyl-D-glucosamine 6-phosphate ⇌ acetyl-CoA(4-) + 2-ammonio-2-deoxy-D-glucopyranose 6-phosphate(1-)  (intracellular)
   Genes: HMPREF9228_0623 or HMPREF9228_1013

9. L-glutamine:D-fructose-6-phosphate isomerase (deaminating), EC 2.6.1.16
   L-glutamine zwitterion + beta-D-fructofuranose 6-phosphate(2-) ⇌ 2-ammonio-2-deoxy-D-glucopyranose 6-phosphate(1-) + L-glutamate  (intracellular)
   Genes: HMPREF9228_1372 or HMPREF9228_0622 or HMPREF9228_1012 or HMPREF9228_1952

10. D-glucosamine-6-phosphate aminohydrolase (ketol isomerizing), EC 3.5.99.6
   H2O + 2-ammonio-2-deoxy-D-glucopyranose 6-phosphate(1-) ⇌ NH4(+) + beta-D-fructofuranose 6-phosphate(2-)  (intracellular)
   Genes: HMPREF9228_0622 or HMPREF9228_1012 or HMPREF9228_1952 or HMPREF9228_1372

11. alpha-D-Glucose 6-phosphate ketol-isomerase, EC 5.3.1.9
   beta-D-fructofuranose 6-phosphate(2-) ⇌ alpha-D-glucose 6-phosphate(2-)  (intracellular)
   Genes: HMPREF9228_0420

12. ATP:alpha-D-glucose 6-phosphotransferase, EC 2.7.1.1, 2.7.1.2
   H(+) + alpha-D-glucose 6-phosphate(2-) + ADP ⇌ ATP + alpha-D-glucose  (intracellular)
   Genes: HMPREF9228_0172 or HMPREF9228_1538 or HMPREF9228_0545

13. Polyphosphate:D-glucose 6-phosphotransferase, EC 2.7.1.63
   an oligophosphate + alpha-D-glucose ⇌ an oligophosphate + alpha-D-glucose 6-phosphate(2-)  (intracellular)
   Genes: HMPREF9228_0545 or HMPREF9228_0172 or HMPREF9228_1538

14. ATP:D-fructose 6-phosphotransferase, EC 2.7.1.1, 2.7.1.4
   H(+) + ADP + beta-D-fructofuranose 6-phosphate(2-) ⇌ beta-D-fructofuranose + ATP  (intracellular)
   Genes: HMPREF9228_0618

15. N-Acetyl-D-glucosamine-6-phosphate amidohydrolase, EC 3.5.1.25
   H2O + N-acetyl-D-glucosamine 6-phosphate ⇌ acetate + 2-ammonio-2-deoxy-D-glucopyranose 6-phosphate(1-)  (intracellular)
   Genes: HMPREF9228_0623 or HMPREF9228_1013

16. D-Glucosamine 1-phosphate 1,6-phosphomutase, EC 5.4.2.10, 5.4.2.2
   alpha-D-glucosamine 1-phosphate(1-) ⇌ 2-ammonio-2-deoxy-D-glucopyranose 6-phosphate(1-)  (intracellular)
   Genes: HMPREF9228_1385

17. UTP:alpha-D-galactose-1-phosphate uridylyltransferase, EC 2.7.7.10
   H(+) + diphosphate(3-) + UDP-alpha-D-galactose ⇌ H(+) + UTP (3-) + alpha-D-galactose 1-phosphate(2-)  (intracellular)
   Genes: HMPREF9228_1406 or HMPREF9228_1974

18. ATP:D-galactose 1-phosphotransferase, EC 2.7.1.6
   H(+) + alpha-D-galactose 1-phosphate(2-) + ADP ⇌ ATP + D-galactopyranose  (intracellular)
   Genes: HMPREF9228_1405

19. Phosphoenolpyruvate:UDP-N-acetyl-D-glucosamine 1-carboxyvinyl-transferase, EC 2.5.1.7
   UDP-N-acetyl-alpha-D-glucosamine(2-) + phosphoenolpyruvate ⇌ UDP-N-acetyl-3-O-(1-carboxylatovinyl)-alpha-D-glucosamine + phosphate  (intracellular)
   Genes: HMPREF9228_1838

20. UDP-N-acetylmuramate:NADP+ oxidoreductase, EC 1.1.1.158
   H(+) + NADH(2-) + UDP-N-acetyl-3-O-(1-carboxylatovinyl)-alpha-D-glucosamine ⇌ UDP-N-acetyl-alpha-D-muramate + NAD(+)  (intracellular)
   Genes: HMPREF9228_1728

21. UDP-N-acetylmuramate:NADP+ oxidoreductase, EC 1.1.1.158
   H(+) + UDP-N-acetyl-3-O-(1-carboxylatovinyl)-alpha-D-glucosamine + NADPH ⇌ NADP(+) + UDP-N-acetyl-alpha-D-muramate  (intracellular)
   Genes: HMPREF9228_1728

22. N-Acetyl-D-glucosamine 6-phosphate 2-epimerase, EC 5.1.3.9
   N-acetyl-D-glucosamine 6-phosphate ⇌ N-acetyl-D-mannosamine-6-phosphate  (intracellular)
   Genes: HMPREF9228_0173

23. chitobiose N-acetylglucosaminohydrolase, EC 3.2.1.52
   N,N'-diacetylchitobiose + H2O ⇌ 2 N-acetyl-D-glucosamine  (intracellular)
   Genes: HMPREF9228_1141

24. D-Mannitol:NAD+ 2-oxidoreductase, EC 3.2.1.14
   H2O + chitin ⇌ N-acetyl-D-glucosamine + chitin  (intracellular)
   Genes: HMPREF9228_1244

25. [1,4-(N-Acetyl-beta-D-glucosaminyl)]n glycanohydrolase, EC 3.2.1.14
   H2O + chitin ⇌ N-acetyl-D-glucosaminide + chitin  (intracellular)
   Genes: HMPREF9228_1244

Subsystem: Amino sugar and nucleotide sugar metabolism